One subsystem of Path2Models BMID000000141387, a genome-scale metabolic model of Bifidobacterium longum subsp. longum (strain BBMN68): 4 reactions and 2 genes.
The model assigns no subsystems; reactions are grouped by the KEGG pathway of their KEGG reaction, so a group may be only a fragment of its pathway. Arrows are two-way because the pipeline did not curate directions.

reaction | equation | compartment | EC | gene rule | PMID
5-hydroxyindoleacetaldehyde:oxygen oxidoreductase | H(+) + (5-hydroxyindol-3-yl)acetate + hydrogen peroxide ⇌ (5-hydroxyindol-3-yl)acetaldehyde + H2O + dioxygen | intracellular | 1.2.3.1 | BBMN68_872 | -
5-Hydroxyindoleacetaldehyde:NAD+ oxidoreductase | 2 H(+) + NADH(2-) + (5-hydroxyindol-3-yl)acetate ⇌ (5-hydroxyindol-3-yl)acetaldehyde + H2O + NAD(+) | intracellular | 1.2.1.3 | BBMN68_872 | -
Indole-3-acetaldehyde:NAD+ oxidoreductase | H2O + indole-3-acetaldehyde + NAD(+) ⇌ 2 H(+) + NADH(2-) + indole-3-acetate | intracellular | 1.2.1.3 | BBMN68_872 | -
(S)-3-Hydroxybutanoyl-CoA:NAD+ oxidoreductase | H(+) + NADH(2-) + acetoacetyl-CoA(4-) ⇌ (S)-3-hydroxybutanoyl-CoA(4-) + NAD(+) | intracellular | 1.1.1.157, 1.1.1.211, 1.1.1.35 | BBMN68_102 | -

Subsystem: Tryptophan metabolism